One subsystem of Path2Models BMID000000142355, a genome-scale metabolic model of Faecalibacterium prausnitzii SL3/3: 8 reactions and 4 genes.
The model assigns no subsystems; reactions are grouped by the KEGG pathway of their KEGG reaction, so a group may be only a fragment of its pathway. Arrows are two-way because the pipeline did not curate directions.

- H(+) + AMP + Holo-[carboxylase] <-> biotinyl-5'-AMP + Apo-[carboxylase] in the intracellular. Biotinyl-5'-AMP:apo-[carboxylase] ligase (AMP-forming) (EC 6.3.4.10, 6.3.4.11, 6.3.4.15, 6.3.4.9), encoded by FPR_09320.
- H(+) + ATP + biotin <-> diphosphate(3-) + biotinyl-5'-AMP in the intracellular. biotin:CoA ligase (AMP-forming) (EC 6.2.1.11, 6.3.4.10, 6.3.4.11, 6.3.4.15, 6.3.4.9), encoded by FPR_09320.
- H(+) + NADPH + 3-Ketoglutaryl-[acp] methyl ester <-> NADP(+) + 3-Hydroxyglutaryl-[acp] methyl ester in the intracellular. 3-hydroxyglutaryl-[acp]-methyl-ester:NADP+ oxidoreductase (EC 1.1.1.100), encoded by FPR_14890.
- H2O + Enoylglutaryl-[acp] methyl ester <-> 3-Hydroxyglutaryl-[acp] methyl ester in the intracellular. 3-hydroxyglutaryl-[acp]-methyl-ester hydro-lyase (EC 4.2.1.59), encoded by FPR_14910.
- H(+) + NADPH + 3-Ketopimeloyl-[acp] methyl ester <-> NADP(+) + 3-Hydroxypimeloyl-[acp] methyl ester in the intracellular. 3-hydroxypimeloyl-[acp]-methyl-ester:NADP+ oxidoreductase (EC 1.1.1.100), encoded by FPR_14890.
- H2O + Enoylpimeloyl-[acp] methyl ester <-> 3-Hydroxypimeloyl-[acp] methyl ester in the intracellular. 3-hydroxypimeloyl-[acp]-methyl-ester hydro-lyase (EC 4.2.1.59), encoded by FPR_14910.
- CO(2) + holo-[acyl-carrier protein] + 3-Ketopimeloyl-[acp] methyl ester <-> carboxyacetyl-[acyl-carrier protein] + Glutaryl-[acp] methyl ester in the intracellular. glutaryl-[acp]-methyl-ester:malonyl-[acyl-carrier protein] C-acyltransferase (decarboxylating) (EC 2.3.1.179, 2.3.1.41), encoded by FPR_14900.
- CO(2) + holo-[acyl-carrier protein] + 3-Ketoglutaryl-[acp] methyl ester <-> carboxyacetyl-[acyl-carrier protein] + Malonyl-[acp] methyl ester in the intracellular. malonyl-[acyl-carrier protein]-methyl-ester:malonyl-[acyl-carrier protein] C-acyltransferase (EC 2.3.1.179, 2.3.1.41), encoded by FPR_14900.

Subsystem: Biotin metabolism